AGORA2 Staphylococcus aureus ST228 10388: Glycerophospholipid metabolism (part 2 of 2)
Organism: Staphylococcus aureus ST228 10388
157 reactions and 22 genes.

81. isopentadecanoyl-phosphatidate cytidylyltransferase (DASYNI15), EC 2.7.7.41
   CTP + H+ + 1,2-diisopentadecanoyl-sn-glycerol 3-phosphate (13-methyl-tetradecanoyl, iso-C15) => CDP-1,2-diisopentadecanoylglycerol (13-methyl-tetradecanoyl, iso-C15) + Diphosphate  (cytosol)
   Genes: Staphylococcus_aureus_ST228_10388__.RAST.CDS.1126

82. isopentadecanoyl-CDPdiacylglycerolsn-glycerol-3-phosphate 3-phosphatidyltransferase (PGSAI15), EC 2.7.8.5
   CDP-1,2-diisopentadecanoylglycerol (13-methyl-tetradecanoyl, iso-C15) + Glycerol 3-phosphate => CMP + H+ + Phosphatidylglycerophosphate (13-methyltetradecanoyl, iso-C15)  (cytosol)
   Genes: Staphylococcus_aureus_ST228_10388__.RAST.CDS.1148

83. isohexadecanoyl-glycerol-3-phosphate O-acyltransferase (G3PATI16), EC 2.3.1.15
   Glycerol 3-phosphate + H+ + fa6coa,Iso-C16:0 CoA Isohexadecanoyl-CoA => 1-isohexadecanoyl-sn-glycerol 3-phosphate (14-methyl-pentadecanoyl, iso-C16) + CoA  (cytosol)
   Genes: Staphylococcus_aureus_ST228_10388__.RAST.CDS.1094 and Staphylococcus_aureus_ST228_10388__.RAST.CDS.1220

84. isohexadecanoyl-1-acylglycerol-3-phosphate O-acyltransferase (ACOAAGPATI16), EC 2.3.1.51
   1-isohexadecanoyl-sn-glycerol 3-phosphate (14-methyl-pentadecanoyl, iso-C16) + fa6coa,Iso-C16:0 CoA Isohexadecanoyl-CoA => CoA + H+ + 1,2-diisohexadecanoyl-sn-glycerol 3-phosphate (14-methyl-pentadecanoyl, iso-C16)  (cytosol)
   Genes: Staphylococcus_aureus_ST228_10388__.RAST.CDS.1592

85. isohexadecanoyl-phosphatidate cytidylyltransferase (DASYNI16), EC 2.7.7.41
   CTP + H+ + 1,2-diisohexadecanoyl-sn-glycerol 3-phosphate (14-methyl-pentadecanoyl, iso-C16) => CDP-1,2-diisohexadecanoylglycerol (14-methyl-pentadecanoyl, iso-C16) + Diphosphate  (cytosol)
   Genes: Staphylococcus_aureus_ST228_10388__.RAST.CDS.1126

86. isohexadecanoyl-CDPdiacylglycerolsn-glycerol-3-phosphate 3-phosphatidyltransferase (PGSAI16), EC 2.7.8.5
   CDP-1,2-diisohexadecanoylglycerol (14-methyl-pentadecanoyl, iso-C16) + Glycerol 3-phosphate => CMP + H+ + Phosphatidylglycerophosphate (14-methylpentadecanoyl, iso-C16)  (cytosol)
   Genes: Staphylococcus_aureus_ST228_10388__.RAST.CDS.1148

87. isoheptadecanoyl-glycerol-3-phosphate O-acyltransferase (G3PATI17), EC 2.3.1.15
   Glycerol 3-phosphate + fa11coa, Iso-C17:0 CoA Isoheptadecanoyl-CoA => 1-isoheptadecanoyl-sn-glycerol 3-phosphate (15-methyl-hexadecanoyl, iso-C17) + CoA  (cytosol)
   Genes: Staphylococcus_aureus_ST228_10388__.RAST.CDS.1094 and Staphylococcus_aureus_ST228_10388__.RAST.CDS.1220

88. isoheptadecanoyl-1-acylglycerol-3-phosphate O-acyltransferase (ACOAAGPATI17), EC 2.3.1.51
   1-isoheptadecanoyl-sn-glycerol 3-phosphate (15-methyl-hexadecanoyl, iso-C17) + fa11coa, Iso-C17:0 CoA Isoheptadecanoyl-CoA => CoA + 1,2-diisoheptadecanoyl-sn-glycerol 3-phosphate (15-methyl-hexadecanoyl, iso-C17)  (cytosol)
   Genes: Staphylococcus_aureus_ST228_10388__.RAST.CDS.1592

89. isoheptadecanoyl-phosphatidate cytidylyltransferase (DASYNI17), EC 2.7.7.41
   CTP + H+ + 1,2-diisoheptadecanoyl-sn-glycerol 3-phosphate (15-methyl-hexadecanoyl, iso-C17) => CDP-1,2-diisoheptadecanoylglycerol (15-methyl-hexadecanoyl, iso-C17) + Diphosphate  (cytosol)
   Genes: Staphylococcus_aureus_ST228_10388__.RAST.CDS.1126

90. isoheptadecanoyl-CDPdiacylglycerolsn-glycerol-3-phosphate 3-phosphatidyltransferase (PGSAI17), EC 2.7.8.5
   CDP-1,2-diisoheptadecanoylglycerol (15-methyl-hexadecanoyl, iso-C17) + Glycerol 3-phosphate => CMP + H+ + Phosphatidylglycerophosphate (15-methyl-hexadecanoyl, iso-C17)  (cytosol)
   Genes: Staphylococcus_aureus_ST228_10388__.RAST.CDS.1148

91. isoheptadecanoyl-Phosphatidylglycerophosphate phosphohydrolase (PGPPI17), EC 3.1.3.27
   H2O + Phosphatidylglycerophosphate (15-methyl-hexadecanoyl, iso-C17) => Phosphatidylglycerol (15-methyl-hexadecanoyl, iso-C17) + phosphate  (cytosol)

92. isoheptadecanoyl-CDPdiacylglycerol-serine O-phosphatidyltransferase (PSSAI17), EC 2.7.8.8
   CDP-1,2-diisoheptadecanoylglycerol (15-methyl-hexadecanoyl, iso-C17) + L-serine => CMP + H+ + Phosphatidylserine (15-methyl-hexadecanoyl, iso-C17)  (cytosol)

93. isoheptadecanoyl-phosphatidylserine decarboxylase (PSDI17), EC 4.1.1.65
   H+ + Phosphatidylserine (15-methyl-hexadecanoyl, iso-C17) => CO2 + Phosphatidylethanolamine (15-methyl-hexadecanoyl, iso-C17)  (cytosol)

94. glycerol-3-phosphate cytidylyltransferase (G3PCT), EC 2.7.7.39
   CTP + Glycerol 3-phosphate + H+ => CDPglycerol + Diphosphate  (cytosol)
   Genes: Staphylococcus_aureus_ST228_10388__.RAST.CDS.588

95. Glycerol-3-Phosphate Dehydrogenase (NAD) (G3PD1), EC 1.1.1.94
   Glycerol 3-phosphate + NAD+ <=> Dihydroxyacetone phosphate + H+ + NADH  (cytosol)
   Genes: Staphylococcus_aureus_ST228_10388__.RAST.CDS.1339

96. Alkaline Phosphatase (ALKP), EC 3.1.3.1
   Dihydroxyacetone phosphate + H2O => glycerone + phosphate  (cytosol)
   Genes: Staphylococcus_aureus_ST228_10388__.RAST.CDS.2480

97. glycerol-3-phosphate dehydrogenase (NADP) (G3PD2), EC 1.1.1.94
   Glycerol 3-phosphate + NADP+ => Dihydroxyacetone phosphate + H+ + NADPH  (cytosol)
   Genes: Staphylococcus_aureus_ST228_10388__.RAST.CDS.1339

98. glycerol-3-phosphate dehydrogenase (ubiquinone-8) (G3PD5), EC 1.1.99.5
   Glycerol 3-phosphate + Ubiquinone-8 => Dihydroxyacetone phosphate + Ubiquinol-8  (cytosol)
   Genes: Staphylococcus_aureus_ST228_10388__.RAST.CDS.1165

99. glycerol-3-phosphate dehydrogenase (menaquinone-8) (G3PD6), EC 1.1.99.5
   Glycerol 3-phosphate + Menaquinone 8 => Dihydroxyacetone phosphate + Menaquinol 8  (cytosol)
   Genes: Staphylococcus_aureus_ST228_10388__.RAST.CDS.1165

100. glycerol-3-phosphate dehydrogenase (demethylmenaquinone-8) (G3PD7), EC 1.1.99.5
   2-Demethylmenaquinone 8 + Glycerol 3-phosphate => 2-Demethylmenaquinol 8 + Dihydroxyacetone phosphate  (cytosol)
   Genes: Staphylococcus_aureus_ST228_10388__.RAST.CDS.1165

101. glycerol 3 phosphate dehydrogenase FAD irreversible (G3PD8i)
   FAD + Glycerol 3-phosphate => Dihydroxyacetone phosphate + FADH2  (cytosol)
   Genes: Staphylococcus_aureus_ST228_10388__.RAST.CDS.1165

102. Phosphatidylserine syntase (n-C18:0) (PSSA180), EC 2.7.8.8
   CDP-1,2-dioctadecanoylglycerol + L-serine => CMP + H+ + phosphatidylserine (dioctadecanoyl, n-C18:0)  (cytosol)

103. Phosphatidylserine decarboxylase (n-C18:0) (PSD180), EC 4.1.1.65
   H+ + phosphatidylserine (dioctadecanoyl, n-C18:0) => CO2 + phosphatidylethanolamine (dioctadecanoyl, n-C18:0)  (cytosol)

104. anteisopentadecanoyl-UDP-glucosyltransferase (monoglucosyl) (AIPDUDPMG)
   1,2-Dianteisopentadecanoyl-sn-glycerol + UDPglucose <=> H+ + Monoglucosyl-1,2 dianteisopentadecanoylglycerol + UDP  (cytosol)
   Genes: Staphylococcus_aureus_ST228_10388__.RAST.CDS.879

105. anteisopentadecanoyl-UDP-glucosyltransferase (diglucosyl) (AIPDUDPG)
   Monoglucosyl-1,2 dianteisopentadecanoylglycerol + UDPglucose <=> Diglucosyl-1,2 dianteisopentadecanoylglycerol + H+ + UDP  (cytosol)
   Genes: Staphylococcus_aureus_ST228_10388__.RAST.CDS.879

106. 6-carboxyhexanoate-CoA ligase (CHCOAL), EC 6.2.1.14
   ATP + CoA + Pimelate => AMP + Pimeloyl-CoA + Diphosphate  (cytosol)

107. diacylglycerol kinase (n-C12:0) (DAGK120), EC 2.7.1.107
   1,2-Diacyl-sn-glycerol (didodecanoyl, n-C12:0) + ATP => ADP + H+ + 1,2-didodecanoyl-sn-glycerol 3-phosphate  (cytosol)
   Genes: Staphylococcus_aureus_ST228_10388__.RAST.CDS.1437

108. diacylglycerol kinase (n-C14:0) (DAGK140), EC 2.7.1.107
   1,2-Diacyl-sn-glycerol (ditetradecanoyl, n-C14:0) + ATP => ADP + H+ + 1,2-ditetradecanoyl-sn-glycerol 3-phosphate  (cytosol)
   Genes: Staphylococcus_aureus_ST228_10388__.RAST.CDS.1437

109. diacylglycerol kinase (n-C14:1) (DAGK141), EC 2.7.1.107
   1,2-Diacyl-sn-glycerol (ditetradec-7-enoyl, n-C14:1) + ATP => ADP + H+ + 1,2-ditetradec-7-enoyl-sn-glycerol 3-phosphate  (cytosol)
   Genes: Staphylococcus_aureus_ST228_10388__.RAST.CDS.1437

110. diacylglycerol kinase (n-C16:0) (DAGK160), EC 2.7.1.107
   1,2-Diacyl-sn-glycerol (dihexadecanoyl, n-C16:0) + ATP => ADP + H+ + 1,2-dihexadecanoyl-sn-glycerol 3-phosphate  (cytosol)
   Genes: Staphylococcus_aureus_ST228_10388__.RAST.CDS.1437

111. diacylglycerol kinase (n-C16:1) (DAGK161), EC 2.7.1.107
   1,2-Diacyl-sn-glycerol (dihexadec-9-enoyl, n-C16:1) + ATP => ADP + H+ + 1,2-dihexadec-9-enoyl-sn-glycerol 3-phosphate  (cytosol)
   Genes: Staphylococcus_aureus_ST228_10388__.RAST.CDS.1437

112. diacylglycerol kinase (n-C18:0) (DAGK180), EC 2.7.1.107
   1,2-Diacyl-sn-glycerol (dioctadecanoyl, n-C18:0) + ATP => ADP + H+ + 1,2-dioctadecanoyl-sn-glycerol 3-phosphate  (cytosol)
   Genes: Staphylococcus_aureus_ST228_10388__.RAST.CDS.1437

113. diacylglycerol kinase (n-C18:1) (DAGK181), EC 2.7.1.107
   1,2-Diacyl-sn-glycerol (dioctadec-11-enoyl, n-C18:1) + ATP => ADP + H+ + 1,2-dioctadec-11-enoyl-sn-glycerol 3-phosphate  (cytosol)
   Genes: Staphylococcus_aureus_ST228_10388__.RAST.CDS.1437

114. Glycerophosphodiester Phosphodiesterase (Glycerophosphocholine) (GPDDA1), EC 3.1.4.2, 3.1.4.46
   sn-Glycero-3-phosphocholine + H2O => Choline + Glycerol 3-phosphate + H+  (cytosol)
   Genes: (Staphylococcus_aureus_ST228_10388__.RAST.CDS.28 or Staphylococcus_aureus_ST228_10388__.RAST.CDS.981) or (Staphylococcus_aureus_ST228_10388__.RAST.CDS.1586 or Staphylococcus_aureus_ST228_10388__.RAST.CDS.821 or Staphylococcus_aureus_ST228_10388__.RAST.CDS.197)

115. anteisoheptadecanoyl-Diacylglycerol kinase (IAHDGK), EC 2.7.1.107
   1,2-Dianteisoheptadecanoyl-sn-glycerol + ATP => ADP + H+ + 1,2-dianteisoheptadecanoyl-sn-glycerol 3-phosphate (14-methyl-hexadecanoyl, anteiso-C17)  (cytosol)
   Genes: Staphylococcus_aureus_ST228_10388__.RAST.CDS.1437

116. anteisopentadecanoyl-Diacylglycerol kinase (IAPDGK), EC 2.7.1.107
   1,2-Dianteisopentadecanoyl-sn-glycerol + ATP => ADP + H+ + 1,2-dianteisopentadecanoyl-sn-glycerol 3-phosphate (12-methyl-tetradecanoyl, anteiso-C15)  (cytosol)
   Genes: Staphylococcus_aureus_ST228_10388__.RAST.CDS.1437

117. isoheptadecanoyl-Diacylglycerol kinase (IHDGK), EC 2.7.1.107
   1,2-Diisoheptadecanoyl-sn-glycerol + ATP => ADP + H+ + 1,2-diisoheptadecanoyl-sn-glycerol 3-phosphate (15-methyl-hexadecanoyl, iso-C17)  (cytosol)
   Genes: Staphylococcus_aureus_ST228_10388__.RAST.CDS.1437

118. isohexadecanoyl-Diacylglycerol kinase (IHXDGK), EC 2.7.1.107
   1,2-Diisohexadecanoyl-sn-glycerol + ATP => ADP + H+ + 1,2-diisohexadecanoyl-sn-glycerol 3-phosphate (14-methyl-pentadecanoyl, iso-C16)  (cytosol)
   Genes: Staphylococcus_aureus_ST228_10388__.RAST.CDS.1437

119. isopentadecanoyl-Diacylglycerol kinase (IPDGK), EC 2.7.1.107
   1,2-Diisopentadecanoyl-sn-glycerol + ATP => ADP + H+ + 1,2-diisopentadecanoyl-sn-glycerol 3-phosphate (13-methyl-tetradecanoyl, iso-C15)  (cytosol)
   Genes: Staphylococcus_aureus_ST228_10388__.RAST.CDS.1437

120. isotetradecanoyl-Diacylglycerol kinase (ITDGK), EC 2.7.1.107
   1,2-Diisotetradecanoyl-sn-glycerol + ATP => ADP + H+ + 1,2-diisotetradecanoyl-sn-glycerol 3-phosphate (12-methyl-tridecanoyl, iso-C14)  (cytosol)
   Genes: Staphylococcus_aureus_ST228_10388__.RAST.CDS.1437

121. Lysophospholipase L1 (2-acylglycerophosphoethanolamine, n-C12:0) (LPLIPAL1E120), EC 3.1.1.5
   1-Acyl-sn-glycero-3-phosphoethanolamine (n-C12:0) + H2O => laurate + sn-Glycero-3-phosphoethanolamine + H+  (cytosol)
   Genes: Staphylococcus_aureus_ST228_10388__.RAST.CDS.1166 or Staphylococcus_aureus_ST228_10388__.RAST.CDS.1629

122. Glycerophosphodiester phosphodiesterase (Glycerophosphoethanolamine) (GPDDA2), EC 3.1.4.46
   sn-Glycero-3-phosphoethanolamine + H2O => Ethanolamine + Glycerol 3-phosphate + H+  (cytosol)
   Genes: (Staphylococcus_aureus_ST228_10388__.RAST.CDS.981 or Staphylococcus_aureus_ST228_10388__.RAST.CDS.28) or (Staphylococcus_aureus_ST228_10388__.RAST.CDS.1586 or Staphylococcus_aureus_ST228_10388__.RAST.CDS.197 or Staphylococcus_aureus_ST228_10388__.RAST.CDS.821)

123. Lysophospholipase L1 (2-acylglycerophosphoethanolamine, n-C14:0) (LPLIPAL1E140), EC 3.1.1.5
   1-Acyl-sn-glycero-3-phosphoethanolamine (n-C14:0) + H2O => sn-Glycero-3-phosphoethanolamine + H+ + tetradecanoate (n-C14:0)  (cytosol)
   Genes: Staphylococcus_aureus_ST228_10388__.RAST.CDS.1629 or Staphylococcus_aureus_ST228_10388__.RAST.CDS.1166

124. Lysophospholipase L1 (2-acylglycerophosphoethanolamine, n-C14:1) (LPLIPAL1E141), EC 3.1.1.5
   1-Acyl-sn-glycero-3-phosphoethanolamine (n-C14:1) + H2O => sn-Glycero-3-phosphoethanolamine + H+ + tetradecenoate (n-C14:1)  (cytosol)
   Genes: Staphylococcus_aureus_ST228_10388__.RAST.CDS.1629 or Staphylococcus_aureus_ST228_10388__.RAST.CDS.1166

125. Lysophospholipase L1 (2-acylglycerophosphoethanolamine, n-C16:0) (LPLIPAL1E160), EC 3.1.1.5
   1-Acyl-sn-glycero-3-phosphoethanolamine (n-C16:0) + H2O => sn-Glycero-3-phosphoethanolamine + H+ + Hexadecanoate (n-C16:0)  (cytosol)
   Genes: Staphylococcus_aureus_ST228_10388__.RAST.CDS.1166 or Staphylococcus_aureus_ST228_10388__.RAST.CDS.1629

126. Lysophospholipase L1 (2-acylglycerophosphoethanolamine, n-C16:1) (LPLIPAL1E161), EC 3.1.1.5
   1-Acyl-sn-glycero-3-phosphoethanolamine (n-C16:1) + H2O => sn-Glycero-3-phosphoethanolamine + H+ + Hexadecenoate (n-C16:1)  (cytosol)
   Genes: Staphylococcus_aureus_ST228_10388__.RAST.CDS.1166 or Staphylococcus_aureus_ST228_10388__.RAST.CDS.1629

127. Lysophospholipase L1 (2-acylglycerophosphoethanolamine, n-C18:0) (LPLIPAL1E180), EC 3.1.1.5
   1-Acyl-sn-glycero-3-phosphoethanolamine (n-C18:0) + H2O => sn-Glycero-3-phosphoethanolamine + H+ + octadecanoate (n-C18:0)  (cytosol)
   Genes: Staphylococcus_aureus_ST228_10388__.RAST.CDS.1166 or Staphylococcus_aureus_ST228_10388__.RAST.CDS.1629

128. Lysophospholipase L1 (2-acylglycerophosphoethanolamine, n-C18:1) (LPLIPAL1E181), EC 3.1.1.5
   1-Acyl-sn-glycero-3-phosphoethanolamine (n-C18:1) + H2O => sn-Glycero-3-phosphoethanolamine + H+ + octadecenoate (n-C18:1)  (cytosol)
   Genes: Staphylococcus_aureus_ST228_10388__.RAST.CDS.1166 or Staphylococcus_aureus_ST228_10388__.RAST.CDS.1629

129. Lysophospholipase L1 (2-acylglycerophosphoglycerol, n-C12:0) (LPLIPAL1G120), EC 3.1.1.5
   1-Acyl-sn-glycero-3-phosphoglycerol (n-C12:0) + H2O => laurate + Glycerophosphoglycerol + H+  (cytosol)
   Genes: Staphylococcus_aureus_ST228_10388__.RAST.CDS.1166 or Staphylococcus_aureus_ST228_10388__.RAST.CDS.1629

130. Glycerophosphodiester phosphodiesterase (Glycerophosphoglycerol) (GPDDA4), EC 3.1.4.46
   Glycerophosphoglycerol + H2O => Glycerol 3-phosphate + Glycerol + H+  (cytosol)
   Genes: (Staphylococcus_aureus_ST228_10388__.RAST.CDS.981 or Staphylococcus_aureus_ST228_10388__.RAST.CDS.28) or (Staphylococcus_aureus_ST228_10388__.RAST.CDS.1586 or Staphylococcus_aureus_ST228_10388__.RAST.CDS.821 or Staphylococcus_aureus_ST228_10388__.RAST.CDS.197)

131. Lysophospholipase L1 (2-acylglycerophosphoglycerol, n-C14:0) (LPLIPAL1G140), EC 3.1.1.5
   1-Acyl-sn-glycero-3-phosphoglycerol (n-C14:0) + H2O => Glycerophosphoglycerol + H+ + tetradecanoate (n-C14:0)  (cytosol)
   Genes: Staphylococcus_aureus_ST228_10388__.RAST.CDS.1629 or Staphylococcus_aureus_ST228_10388__.RAST.CDS.1166

132. Lysophospholipase L1 (2-acylglycerophosphoglycerol, n-C14:1) (LPLIPAL1G141), EC 3.1.1.5
   1-Acyl-sn-glycero-3-phosphoglycerol (n-C14:1) + H2O => Glycerophosphoglycerol + H+ + tetradecenoate (n-C14:1)  (cytosol)
   Genes: Staphylococcus_aureus_ST228_10388__.RAST.CDS.1629 or Staphylococcus_aureus_ST228_10388__.RAST.CDS.1166

133. Lysophospholipase L1 (2-acylglycerophosphoglycerol, n-C16:0) (LPLIPAL1G160), EC 3.1.1.5
   1-Acyl-sn-glycero-3-phosphoglycerol (n-C16:0) + H2O => Glycerophosphoglycerol + H+ + Hexadecanoate (n-C16:0)  (cytosol)
   Genes: Staphylococcus_aureus_ST228_10388__.RAST.CDS.1629 or Staphylococcus_aureus_ST228_10388__.RAST.CDS.1166

134. Lysophospholipase L1 (2-acylglycerophosphoglycerol, n-C16:1) (LPLIPAL1G161), EC 3.1.1.5
   1-Acyl-sn-glycero-3-phosphoglycerol (n-C16:1) + H2O => Glycerophosphoglycerol + H+ + Hexadecenoate (n-C16:1)  (cytosol)
   Genes: Staphylococcus_aureus_ST228_10388__.RAST.CDS.1166 or Staphylococcus_aureus_ST228_10388__.RAST.CDS.1629

135. Lysophospholipase L1 (2-acylglycerophosphoglycerol, n-C18:0) (LPLIPAL1G180), EC 3.1.1.5
   1-Acyl-sn-glycero-3-phosphoglycerol (n-C18:0) + H2O => Glycerophosphoglycerol + H+ + octadecanoate (n-C18:0)  (cytosol)
   Genes: Staphylococcus_aureus_ST228_10388__.RAST.CDS.1166 or Staphylococcus_aureus_ST228_10388__.RAST.CDS.1629

136. Lysophospholipase L1 (2-acylglycerophosphoglycerol, n-C18:1) (LPLIPAL1G181), EC 3.1.1.5
   1-Acyl-sn-glycero-3-phosphoglycerol (n-C18:1) + H2O => Glycerophosphoglycerol + H+ + octadecenoate (n-C18:1)  (cytosol)
   Genes: Staphylococcus_aureus_ST228_10388__.RAST.CDS.1166 or Staphylococcus_aureus_ST228_10388__.RAST.CDS.1629

137. Lysophospholipase L2 (2-acylglycerophosphotidate, n-C12:0) (LPLIPAL2A120), EC 3.1.1.5
   2-dodecanoyl-sn-glycerol 3-phosphate + H2O => laurate + Glycerol 3-phosphate + 2 H+  (cytosol)
   Genes: Staphylococcus_aureus_ST228_10388__.RAST.CDS.1166 or Staphylococcus_aureus_ST228_10388__.RAST.CDS.1629

138. Lysophospholipase L2 (2-acylglycerophosphotidate, n-C14:0) (LPLIPAL2A140), EC 3.1.1.5
   2-tetradecanoyl-sn-glycerol 3-phosphate + H2O => Glycerol 3-phosphate + 2 H+ + tetradecanoate (n-C14:0)  (cytosol)
   Genes: Staphylococcus_aureus_ST228_10388__.RAST.CDS.1166 or Staphylococcus_aureus_ST228_10388__.RAST.CDS.1629

139. Lysophospholipase L2 (2-acylglycerophosphotidate, n-C14:1) (LPLIPAL2A141), EC 3.1.1.5
   2-tetradec-7-enoyl-sn-glycerol 3-phosphate + H2O => Glycerol 3-phosphate + 2 H+ + tetradecenoate (n-C14:1)  (cytosol)
   Genes: Staphylococcus_aureus_ST228_10388__.RAST.CDS.1166 or Staphylococcus_aureus_ST228_10388__.RAST.CDS.1629

140. Lysophospholipase L2 (2-acylglycerophosphotidate, n-C16:0) (LPLIPAL2A160), EC 3.1.1.5
   2-hexadecanoyl-sn-glycerol 3-phosphate + H2O => Glycerol 3-phosphate + 2 H+ + Hexadecanoate (n-C16:0)  (cytosol)
   Genes: Staphylococcus_aureus_ST228_10388__.RAST.CDS.1629 or Staphylococcus_aureus_ST228_10388__.RAST.CDS.1166

141. Lysophospholipase L2 (2-acylglycerophosphotidate, n-C16:1) (LPLIPAL2A161), EC 3.1.1.5
   2-hexadec-9-enoyl-sn-glycerol 3-phosphate + H2O => Glycerol 3-phosphate + 2 H+ + Hexadecenoate (n-C16:1)  (cytosol)
   Genes: Staphylococcus_aureus_ST228_10388__.RAST.CDS.1629 or Staphylococcus_aureus_ST228_10388__.RAST.CDS.1166

142. Lysophospholipase L2 (2-acylglycerophosphotidate, n-C18:0) (LPLIPAL2A180), EC 3.1.1.5
   2-octadecanoyl-sn-glycerol 3-phosphate + H2O => Glycerol 3-phosphate + 2 H+ + octadecanoate (n-C18:0)  (cytosol)
   Genes: Staphylococcus_aureus_ST228_10388__.RAST.CDS.1166 or Staphylococcus_aureus_ST228_10388__.RAST.CDS.1629

143. Lysophospholipase L2 (2-acylglycerophosphotidate, n-C18:1) (LPLIPAL2A181), EC 3.1.1.5
   2-octadec-11-enoyl-sn-glycerol 3-phosphate + H2O => Glycerol 3-phosphate + 2 H+ + octadecenoate (n-C18:1)  (cytosol)
   Genes: Staphylococcus_aureus_ST228_10388__.RAST.CDS.1166 or Staphylococcus_aureus_ST228_10388__.RAST.CDS.1629

144. Lysophospholipase L2 (2-acylglycerophosphoethanolamine, n-C12:0) (LPLIPAL2E120), EC 3.1.1.5
   2-Acyl-sn-glycero-3-phosphoethanolamine (n-C12:0) + H2O => laurate + sn-Glycero-3-phosphoethanolamine + H+  (cytosol)
   Genes: Staphylococcus_aureus_ST228_10388__.RAST.CDS.1629 or Staphylococcus_aureus_ST228_10388__.RAST.CDS.1166

145. Lysophospholipase L2 (2-acylglycerophosphoethanolamine, n-C14:0) (LPLIPAL2E140), EC 3.1.1.5
   2-Acyl-sn-glycero-3-phosphoethanolamine (n-C14:0) + H2O => sn-Glycero-3-phosphoethanolamine + H+ + tetradecanoate (n-C14:0)  (cytosol)
   Genes: Staphylococcus_aureus_ST228_10388__.RAST.CDS.1629 or Staphylococcus_aureus_ST228_10388__.RAST.CDS.1166

146. Lysophospholipase L2 (2-acylglycerophosphoethanolamine, n-C14:1) (LPLIPAL2E141), EC 3.1.1.5
   2-Acyl-sn-glycero-3-phosphoethanolamine (n-C14:1) + H2O => sn-Glycero-3-phosphoethanolamine + H+ + tetradecenoate (n-C14:1)  (cytosol)
   Genes: Staphylococcus_aureus_ST228_10388__.RAST.CDS.1166 or Staphylococcus_aureus_ST228_10388__.RAST.CDS.1629

147. Lysophospholipase L2 (2-acylglycerophosphoethanolamine, n-C16:0) (LPLIPAL2E160), EC 3.1.1.5
   2-Acyl-sn-glycero-3-phosphoethanolamine (n-C16:0) + H2O => sn-Glycero-3-phosphoethanolamine + H+ + Hexadecanoate (n-C16:0)  (cytosol)
   Genes: Staphylococcus_aureus_ST228_10388__.RAST.CDS.1166 or Staphylococcus_aureus_ST228_10388__.RAST.CDS.1629

148. Lysophospholipase L2 (2-acylglycerophosphoethanolamine, n-C16:1) (LPLIPAL2E161), EC 3.1.1.5
   2-Acyl-sn-glycero-3-phosphoethanolamine (n-C16:1) + H2O => sn-Glycero-3-phosphoethanolamine + H+ + Hexadecenoate (n-C16:1)  (cytosol)
   Genes: Staphylococcus_aureus_ST228_10388__.RAST.CDS.1629 or Staphylococcus_aureus_ST228_10388__.RAST.CDS.1166

149. Lysophospholipase L2 (2-acylglycerophosphoethanolamine, n-C18:0) (LPLIPAL2E180), EC 3.1.1.5
   2-Acyl-sn-glycero-3-phosphoethanolamine (n-C18:0) + H2O => sn-Glycero-3-phosphoethanolamine + H+ + octadecanoate (n-C18:0)  (cytosol)
   Genes: Staphylococcus_aureus_ST228_10388__.RAST.CDS.1629 or Staphylococcus_aureus_ST228_10388__.RAST.CDS.1166

150. Lysophospholipase L2 (2-acylglycerophosphoethanolamine, n-C18:1) (LPLIPAL2E181), EC 3.1.1.5
   2-Acyl-sn-glycero-3-phosphoethanolamine (n-C18:1) + H2O => sn-Glycero-3-phosphoethanolamine + H+ + octadecenoate (n-C18:1)  (cytosol)
   Genes: Staphylococcus_aureus_ST228_10388__.RAST.CDS.1629 or Staphylococcus_aureus_ST228_10388__.RAST.CDS.1166

151. Lysophospholipase L2 (2-acylglycerophosphoglycerol, n-C12:0) (LPLIPAL2G120), EC 3.1.1.5
   2-Acyl-sn-glycero-3-phosphoglycerol (n-C12:0) + H2O => laurate + Glycerophosphoglycerol + H+  (cytosol)
   Genes: Staphylococcus_aureus_ST228_10388__.RAST.CDS.1629 or Staphylococcus_aureus_ST228_10388__.RAST.CDS.1166

152. Lysophospholipase L2 (2-acylglycerophosphoglycerol, n-C14:0) (LPLIPAL2G140), EC 3.1.1.5
   2-Acyl-sn-glycero-3-phosphoglycerol (n-C14:0) + H2O => Glycerophosphoglycerol + H+ + tetradecanoate (n-C14:0)  (cytosol)
   Genes: Staphylococcus_aureus_ST228_10388__.RAST.CDS.1629 or Staphylococcus_aureus_ST228_10388__.RAST.CDS.1166

153. Lysophospholipase L2 (2-acylglycerophosphoglycerol, n-C14:1) (LPLIPAL2G141), EC 3.1.1.5
   2-Acyl-sn-glycero-3-phosphoglycerol (n-C14:1) + H2O => Glycerophosphoglycerol + H+ + tetradecenoate (n-C14:1)  (cytosol)
   Genes: Staphylococcus_aureus_ST228_10388__.RAST.CDS.1166 or Staphylococcus_aureus_ST228_10388__.RAST.CDS.1629

154. Lysophospholipase L2 (2-acylglycerophosphoglycerol, n-C16:0) (LPLIPAL2G160), EC 3.1.1.5
   2-Acyl-sn-glycero-3-phosphoglycerol (n-C16:0) + H2O => Glycerophosphoglycerol + H+ + Hexadecanoate (n-C16:0)  (cytosol)
   Genes: Staphylococcus_aureus_ST228_10388__.RAST.CDS.1629 or Staphylococcus_aureus_ST228_10388__.RAST.CDS.1166

155. Lysophospholipase L2 (2-acylglycerophosphoglycerol, n-C16:1) (LPLIPAL2G161), EC 3.1.1.5
   2-Acyl-sn-glycero-3-phosphoglycerol (n-C16:1) + H2O => Glycerophosphoglycerol + H+ + Hexadecenoate (n-C16:1)  (cytosol)
   Genes: Staphylococcus_aureus_ST228_10388__.RAST.CDS.1629 or Staphylococcus_aureus_ST228_10388__.RAST.CDS.1166

156. Lysophospholipase L2 (2-acylglycerophosphoglycerol, n-C18:0) (LPLIPAL2G180), EC 3.1.1.5
   2-Acyl-sn-glycero-3-phosphoglycerol (n-C18:0) + H2O => Glycerophosphoglycerol + H+ + octadecanoate (n-C18:0)  (cytosol)
   Genes: Staphylococcus_aureus_ST228_10388__.RAST.CDS.1629 or Staphylococcus_aureus_ST228_10388__.RAST.CDS.1166

157. Lysophospholipase L2 (2-acylglycerophosphoglycerol, n-C18:1) (LPLIPAL2G181), EC 3.1.1.5
   2-Acyl-sn-glycero-3-phosphoglycerol (n-C18:1) + H2O => Glycerophosphoglycerol + H+ + octadecenoate (n-C18:1)  (cytosol)
   Genes: Staphylococcus_aureus_ST228_10388__.RAST.CDS.1166 or Staphylococcus_aureus_ST228_10388__.RAST.CDS.1629